One subsystem of AGORA 1.03 Bacteroides sp. 3_1_33FAA, a genome-scale metabolic model of Bacteroides sp. 3_1_33FAA: 67 reactions and 36 genes.

- 2,3-cyclic UMP(1-) + Water -> 3-UMP(2-) + proton in the cytosol. 2,3-Cyclic UMP 3-nucleotidohydrolase, encoded by 457391.3.peg.1024 or 457391.3.peg.293.
- 2,3-Cyclic CMP + Water -> 3-cmp + proton in the cytosol. 2,3-Cyclic CMP 3-nucleotidohydrolase, encoded by 457391.3.peg.1024 or 457391.3.peg.293.
- 2,3-Cyclic AMP + Water -> 3-AMP(2-) + proton in the cytosol. 2,3-Cyclic AMP 3-nucleotidohydrolase, encoded by 457391.3.peg.1024 or 457391.3.peg.293.
- 2,3-Cyclic GMP + Water -> 3-GMP + proton in the cytosol. 2,3-Cyclic GMP 3-nucleotidohydrolase, encoded by 457391.3.peg.1024 or 457391.3.peg.293.
- AMP + ATP <-> 2 ADP in the cytosol. Adenylate Kinase (EC 2.7.4.3), encoded by 457391.3.peg.4390 or 457391.3.peg.4391.
- AMP + GTP <-> ADP + GDP in the cytosol. Adentylate Kinase (GTP) (EC 2.7.4.10, 2.7.4.4), encoded by 457391.3.peg.4390 or 457391.3.peg.4391.
- ADPribose + Water -> AMP + 2 proton + alpha-D-Ribose 5-phosphate in the cytosol. ADPribose Diphosphatase (EC 3.6.1.13), encoded by 457391.3.peg.2833.
- Adenylylselenate + ATP -> 3-Phosphoadenylylselenate + ADP + proton in the cytosol. Adenylyl-Selenate Kinase (EC 2.7.1.25), encoded by 457391.3.peg.2985.
- L-aspartate(1-) + GTP + IMP -> N6-(1,2-Dicarboxyethyl)-AMP + GDP + 2 proton + hydrogenphosphate in the cytosol. Adenylosuccinate Synthase (EC 6.3.4.4), encoded by 457391.3.peg.93.
- AMP + Water -> Adenine + alpha-D-Ribose 5-phosphate in the cytosol. AMP nucleosidase (EC 3.2.2.4), encoded by 457391.3.peg.2774.
- Adenosine + hydrogenphosphate <-> Adenine + alpha-D-Ribose 1-phosphate in the cytosol. Purine-Nucleoside Phosphorylase (Adenosine) (EC 2.4.2.1), encoded by 457391.3.peg.4159 or 457391.3.peg.4408.
- hydrogenphosphate + xanthosine <-> alpha-D-Ribose 1-phosphate + Xanthine in the cytosol. Purine-Nucleoside Phosphorylase (Xanthosine) (EC 2.4.2.-, 2.4.2.1), encoded by 457391.3.peg.4159 or 457391.3.peg.4408.
- Water + adenosine 3,5-bismonophosphate(4-) -> AMP + hydrogenphosphate in the cytosol. 3, 5-Bisphosphate Nucleotidase (EC 3.1.3.7, 3.1.3.97), encoded by 457391.3.peg.2983.
- ATP + Cytidine -> ADP + CMP + proton in the cytosol. ATPcytidine 5-Phosphotransferase (EC 2.7.1.213, 2.7.1.48), encoded by 457391.3.peg.3352 or 457391.3.peg.760.
- Cytidine + GTP -> CMP + GDP + proton in the cytosol. cytidine kinase (GTP) (EC 2.7.1.213, 2.7.1.48), encoded by 457391.3.peg.3352 or 457391.3.peg.760.
- ATP + CMP <-> ADP + CDP in the cytosol. Cytidylate Kinase (CMP) (EC 2.7.4.14, 2.7.4.25), encoded by 457391.3.peg.3139 or 457391.3.peg.3999.
- AMP + CTP <-> ADP + CDP in the cytosol. adenylate kinase (CTP), encoded by 457391.3.peg.4390 or 457391.3.peg.4391.
- ATP + CDP <-> ADP + CTP in the cytosol. Nucleoside-Diphosphate Kinase (ATP:CDP) (EC 2.7.4.6), encoded by 457391.3.peg.3547.
- CTP + Reduced thioredoxin -> dCTP + Water + Oxidized thioredoxin in the cytosol. ribonucleoside-triphosphate reductase (CTP) (EC 1.17.4.2), encoded by 457391.3.peg.2678 or 457391.3.peg.4363.
- AMP + dCTP <-> ADP + dCDP in the cytosol. adenylate kinase (dCTP), encoded by 457391.3.peg.4390 or 457391.3.peg.4391.
- ATP + dCMP <-> ADP + dCDP in the cytosol. Cytidylate Kinase (dCMP) (EC 2.7.4.13, 2.7.4.14, 2.7.4.25), encoded by 457391.3.peg.3139 or 457391.3.peg.3999.
- ATP + dCDP <-> ADP + dCTP in the cytosol. Nucleoside-Diphosphate Kinase (ATP:dCDP) (EC 2.7.4.6), encoded by 457391.3.peg.3547.
- CDP + Reduced thioredoxin -> dCDP + Water + Oxidized thioredoxin in the cytosol. Ribonucleoside-Diphosphate Reductase (CDP) (EC 1.17.4.1), encoded by 457391.3.peg.4317 and 457391.3.peg.4318.
- ATP + dGMP <-> ADP + dGDP in the cytosol. Deoxyguanylate Kinase (dGMP:ATP) (EC 2.7.4.12, 2.7.4.13, 2.7.4.8), encoded by 457391.3.peg.4353.
- AMP + dGTP <-> ADP + dGDP in the cytosol. adenylate kinase (dGTP), encoded by 457391.3.peg.4390 or 457391.3.peg.4391.
- ATP + dGDP <-> ADP + dGTP in the cytosol. Nucleoside-Diphosphate Kinase (ATP:dGDP) (EC 2.7.4.6), encoded by 457391.3.peg.3547.
- dGTP + Water -> Deoxyguanosine + triphosphate(5-) in the cytosol. Nucleoside triphosphate tripolyhydrolase (EC 3.1.5.1), encoded by 457391.3.peg.1198 or 457391.3.peg.3335.
- AMP + triphosphate(5-) <-> ADP + Diphosphate in the cytosol. adenylate kinase (Inorganic triphosphate) (EC 2.7.4.3), encoded by 457391.3.peg.4390 and 457391.3.peg.4391.
- ATP + Deoxyuridine -> ADP + dUMP + proton in the cytosol. Deoxyuridine Kinase (ATP:Deoxyuridine) (EC 2.7.1.145, 2.7.1.21), encoded by 457391.3.peg.3402.
- dUMP + 5,10-Methylenetetrahydrofolate -> 7,8-Dihydrofolate + dTMP in the cytosol. Thymidylate Synthase (EC 2.1.1.45), encoded by 457391.3.peg.4011 or 457391.3.peg.573.
- ATP + dTMP -> ADP + dTDP in the cytosol. DTMP Kinase (EC 2.7.4.12, 2.7.4.13, 2.7.4.9), no gene assigned.
- AMP + dTTP <-> ADP + dTDP in the cytosol. adenylate kinase (dTTP), encoded by 457391.3.peg.4390 or 457391.3.peg.4391.
- ATP + dTDP <-> ADP + dTTP in the cytosol. Nucleoside-Diphosphate Kinase (ATP:dTDP) (EC 2.7.4.6), encoded by 457391.3.peg.3547.
- ATP + dUMP <-> ADP + dUDP in the cytosol. ATP:dUMP Phosphotransferase, encoded by 457391.3.peg.3928.
- AMP + dUTP <-> ADP + dUDP in the cytosol. adenylate kinase (dUTP), encoded by 457391.3.peg.4390 or 457391.3.peg.4391.
- ATP + dUDP <-> ADP + dUTP in the cytosol. Nucleoside-Diphosphate Kinase (ATP:dUDP) (EC 2.7.4.6), encoded by 457391.3.peg.3547.
- Deoxyuridine + hydrogenphosphate <-> 2-Deoxy-D-ribose 1-phosphate + uracil in the cytosol. Deoxyuridine Phosphorylase (EC 2.4.2.1, 2.4.2.2, 2.4.2.3), encoded by 457391.3.peg.4159 or 457391.3.peg.4408.
- Water + IMP + Nicotinamide adenine dinucleotide -> proton + Nicotinamide adenine dinucleotide - reduced + Xanthosine 5-phosphate in the cytosol. IMP Dehydrogenase (EC 1.1.1.205), encoded by 457391.3.peg.2975.
- ATP + L-glutamine + Water + Xanthosine 5-phosphate -> AMP + L-glutamate(1-) + GMP + 2 proton + Diphosphate in the cytosol. GMP Synthase (EC 6.3.5.2), encoded by 457391.3.peg.3725 or 457391.3.peg.3726.
- ATP + GMP <-> ADP + GDP in the cytosol. Guanylate Kinase (GMP:ATP) (EC 2.7.4.8), encoded by 457391.3.peg.4353.
- dATP + GMP <-> dADP + GDP in the cytosol. guanylate kinase (GMPdATP) (EC 2.7.4.8), encoded by 457391.3.peg.4353.
- AMP + dATP <-> ADP + dADP in the cytosol. adenylate kinase (dATP), encoded by 457391.3.peg.4390 or 457391.3.peg.4391.
- ATP + dADP <-> ADP + dATP in the cytosol. Nucleoside-Diphosphate Kinase (ATP:dADP) (EC 2.7.4.6), encoded by 457391.3.peg.3547.
- ATP + dAMP(2-) <-> ADP + dADP in the cytosol. ATP:AMP Phosphotransferase Ec:2.7.4.11, encoded by 457391.3.peg.4390 and 457391.3.peg.4391.
- GMP + Water -> Guanosine + hydrogenphosphate in the cytosol. 5-Nucleotidase (GMP) (EC 3.1.3.5), encoded by (457391.3.peg.1243 and 457391.3.peg.1244) or 457391.3.peg.293.
- Water + Xanthosine 5-phosphate -> hydrogenphosphate + xanthosine in the cytosol. 5-Nucleotidase (XMP) (EC 3.1.3.5), encoded by (457391.3.peg.1243 and 457391.3.peg.1244) or 457391.3.peg.293.
- ATP + GDP <-> ADP + GTP in the cytosol. Nucleoside-Diphosphate Kinase (ATP:GDP) (EC 2.7.4.6), encoded by 457391.3.peg.3547.
- ATP + UDP <-> ADP + UTP in the cytosol. Nucleoside-Diphosphate Kinase (ATP:UDP) (EC 2.7.4.6), encoded by 457391.3.peg.3547.
- ATP + Ammonium + UTP -> ADP + CTP + 2 proton + hydrogenphosphate in the cytosol. CTP Synthase (NH3) (EC 6.3.4.2), encoded by 457391.3.peg.2733.
- Cytidine + UTP -> CMP + proton + UDP in the cytosol. UTPcytidine 5-phosphotransferase, encoded by 457391.3.peg.3352 or 457391.3.peg.760.
- Reduced thioredoxin + UTP -> dUTP + Water + Oxidized thioredoxin in the cytosol. ribonucleoside-triphosphate reductase (UTP) (EC 1.17.4.2), encoded by 457391.3.peg.2678 or 457391.3.peg.4363.
- AMP + UTP <-> ADP + UDP in the cytosol. Uridine triphosphate:AMP phosphotransferase, encoded by 457391.3.peg.4390 or 457391.3.peg.4391.
- dAMP(2-) + Water -> 2-deoxyadenosine + hydrogenphosphate in the cytosol. 5-Nucleotidase (dAMP) (EC 3.1.3.5, 3.1.3.89), encoded by (457391.3.peg.1243 and 457391.3.peg.1244) or 457391.3.peg.293.
- AMP + Water -> Adenosine + hydrogenphosphate in the cytosol. 5-Nucleotidase (AMP) (EC 3.1.3.5), encoded by (457391.3.peg.1243 and 457391.3.peg.1244) or 457391.3.peg.293.
- dGMP + Water -> Deoxyguanosine + hydrogenphosphate in the cytosol. 5-Nucleotidase (dGMP) (EC 3.1.3.5, 3.1.3.89), encoded by (457391.3.peg.1243 and 457391.3.peg.1244) or 457391.3.peg.293.
- Water + Guanosine 3,5-bis(diphosphate) -> GDP + Diphosphate in the cytosol. guanosine-3,5-bis(diphosphate) 3-diphosphatase (EC 3.1.7.2), encoded by 457391.3.peg.3972.
- ADP + Reduced thioredoxin -> dADP + Water + Oxidized thioredoxin in the cytosol. Ribonucleoside-Diphosphate Reductase (ADP) (EC 1.17.4.1), encoded by 457391.3.peg.4317 and 457391.3.peg.4318.
- GDP + Reduced thioredoxin -> dGDP + Water + Oxidized thioredoxin in the cytosol. Ribonucleoside-Diphosphate Reductase (GDP) (EC 1.17.4.1), encoded by 457391.3.peg.4317 and 457391.3.peg.4318.
- Reduced thioredoxin + UDP -> dUDP + Water + Oxidized thioredoxin in the cytosol. Ribonucleoside-Diphosphate Reductase (UDP) (EC 1.17.4.1), encoded by 457391.3.peg.4317 and 457391.3.peg.4318.
- ATP + Reduced thioredoxin -> dATP + Water + Oxidized thioredoxin in the cytosol. ribonucleoside-triphosphate reductase (ATP) (EC 1.17.4.2), encoded by 457391.3.peg.2678 or 457391.3.peg.4363.
- GTP + Reduced thioredoxin -> dGTP + Water + Oxidized thioredoxin in the cytosol. ribonucleoside-triphosphate reductase (GTP) (EC 1.17.4.2), encoded by 457391.3.peg.2678 or 457391.3.peg.4363.
- ATP + proton + sulfate -> 5-adenylyl sulfate(2-) + Diphosphate in the cytosol. Sulfate Adenylyltransferase (EC 2.7.7.4), encoded by 457391.3.peg.2986 and 457391.3.peg.2987.
- 5-adenylyl sulfate(2-) + ATP -> ADP + proton + Phosphoadenosine phosphosulfate in the cytosol. Adenylyl-Sulfate Kinase (EC 2.7.1.25), encoded by 457391.3.peg.2985.
- ATP + Thymidine -> ADP + dTMP + proton in the cytosol. Thymidine Kinase (ATP:Thymidine) (EC 2.7.1.145, 2.7.1.21), encoded by 457391.3.peg.3402.
- ATP + UMP <-> ADP + UDP in the cytosol. UMP Kinase (EC 2.7.4.14, 2.7.4.22, 2.7.4.4), encoded by 457391.3.peg.3928.
- Cytidine + ITP(3-) -> CMP + proton + IDP(3-) in the cytosol. ITPcytidine 5-phosphotransferase, encoded by 457391.3.peg.3139 or 457391.3.peg.3999.
- ATP + IDP(3-) <-> ADP + ITP(3-) in the cytosol. Nucleoside-Diphosphate Kinase (ATP:IDP) (EC 2.7.4.6), encoded by 457391.3.peg.3547.

Genes: 457391.3.peg.1024, 457391.3.peg.293, 457391.3.peg.4390, 457391.3.peg.4391, 457391.3.peg.2833, 457391.3.peg.2985, 457391.3.peg.93, 457391.3.peg.2774, 457391.3.peg.2983, 457391.3.peg.2733, 457391.3.peg.3352, 457391.3.peg.760, 457391.3.peg.3139, 457391.3.peg.3999, 457391.3.peg.4353, 457391.3.peg.3402, 457391.3.peg.4159, 457391.3.peg.4408, 457391.3.peg.3725, 457391.3.peg.3726, 457391.3.peg.2975, 457391.3.peg.3547, 457391.3.peg.1243, 457391.3.peg.1244, 457391.3.peg.1198, 457391.3.peg.3335, 457391.3.peg.3972, 457391.3.peg.4317, 457391.3.peg.4318, 457391.3.peg.2678, 457391.3.peg.4363, 457391.3.peg.2986, 457391.3.peg.2987, 457391.3.peg.4011, 457391.3.peg.573, 457391.3.peg.3928

Subsystem: Nucleotide interconversion